Cardiolipin Biosynthesis CL(18:1(9Z)/20:2(11Z,14Z)/20:4(5Z,8Z,11Z,14Z)/22:5(4Z,7Z,10Z,13Z,16Z)) (SMP0292719)

Organism: Mus musculus
Category: Metabolite Pathway / Metabolic

Description
Cardiolipin (CL) is an important component of the inner mitochondrial membrane where it constitutes about 20% of the total lipid composition. It is essential for the optimal function of numerous enzymes that are involved in mitochondrial energy metabolism (Wikipedia). Cardiolipin biosynthesis occurs mainly in the mitochondria, but there also exists an alternative synthesis route for CDP-diacylglycerol that takes place in the endoplasmic reticulum. This second route may supplement this pathway. All membrane-localized enzymes are coloured dark green in the image. First, dihydroxyacetone phosphate (or glycerone phosphate) from glycolysis is used by the cytosolic enzyme glycerol-3-phosphate dehydrogenase [NAD(+)] to synthesize sn-glycerol 3-phosphate. Second, the mitochondrial outer membrane enzyme glycerol-3-phosphate acyltransferase esterifies an acyl-group to the sn-1 position of sn-glycerol 3-phosphate to form 1-acyl-sn-glycerol 3-phosphate (lysophosphatidic acid or LPA). Third, the enzyme 1-acyl-sn-glycerol-3-phosphate acyltransferase converts LPA into phosphatidic acid (PA or 1,2-diacyl-sn-glycerol 3-phosphate) by esterifying an acyl-group to the sn-2 position of the glycerol backbone. PA is then transferred to the inner mitochondrial membrane to continue cardiolipin synthesis. Fourth, magnesium-dependent phosphatidate cytidylyltransferase catalyzes the conversion of PA into CDP-diacylglycerol. Fifth, CDP-diacylglycerol--glycerol-3-phosphate 3-phosphatidyltransferase synthesizes phosphatidylglycerophosphate (PGP). Sixth, phosphatidylglycerophosphatase and protein-tyrosine phosphatase dephosphorylates PGP to form phosphatidylglycerol (PG). Last, cardiolipin synthase catalyzes the synthesis of cardiolipin by transferring a phosphatidyl group from a second CDP-diacylglycerol to PG. It requires a divalent metal cation cofactor.

Proteins
Glycerol-3-phosphate dehydrogenase [NAD(+)], cytoplasmic (Gpd1, P13707); Glycerol-3-phosphate dehydrogenase [NAD(+)], cytoplasmic (Gpd1, Q5DTS5); 1-Acyl-sn-glycerol-3-phosphate acyltransferase epsilon (Agpat5, Q9D1E8); 1-acyl-sn-glycerol-3-phosphate acyltransferase epsilon (Agpat5, Q8CGN6); Phosphatidate cytidylyltransferase 2 (Cds2, Q99L43); Phosphatidate cytidylyltransferase 2 (Cds2, Q6NSU1); CDP-diacylglycerol--glycerol-3-phosphate 3-phosphatidyltransferase, mitochondrial (Pgs1, Q8BHF7); CDP-diacylglycerol--glycerol-3-phosphate 3-phosphatidyltransferase, mitochondrial (Pgs1, Q8R4R7); Phosphatidylglycerophosphatase and protein-tyrosine phosphatase 1 (Ptpmt1, Q66GT5); Phosphatidylglycerophosphatase and protein-tyrosine phosphatase 1 (Ptpmt1, Q9D622); Glycerol-3-phosphate acyltransferase; Cardiolipin synthase

Genes in the diagram
Gpam, Crls1

Metabolites
CDP-DG(20:4(5Z,8Z,11Z,14Z)/22:5(4Z,7Z,10Z,13Z,16Z)); Coenzyme A; Cytidine monophosphate; Cytidine triphosphate; Dihydroxyacetone phosphate; Eicosadienoyl-CoA; Glycerol 3-phosphate; Hydrogen Ion; LysoPA(18:1(9Z)/0:0); NAD; NADH; Oleoyl-CoA; PA(18:1(9Z)/20:2(11Z,14Z)); PG(16:0/16:0); Phosphate; Pyrophosphate; Water

Reactions among these elements
1. Dihydroxyacetone phosphate + NADH => Glycerol 3-phosphate + NAD; enzyme: Glycerol-3-phosphate dehydrogenase [NAD(+)], cytoplasmic (Gpd1)
2. Oleoyl-CoA + Glycerol 3-phosphate => Coenzyme A + LysoPA(18:1(9Z)/0:0); enzyme: Glycerol-3-phosphate acyltransferase (Gpam), glycerol-3-phosphate acyltransferase
3. LysoPA(18:1(9Z)/0:0) + Eicosadienoyl-CoA => Coenzyme A + PA(18:1(9Z)/20:2(11Z,14Z)); enzyme: 1-Acyl-sn-glycerol-3-phosphate acyltransferase epsilon

References
PMID 3027100, PMID 3755721, PMID 3015943, PMID 1721057, PMID 16682971, PMID 16141072